MetaCyc:palmitate biosynthesis II (type II fatty acid synthase) in Arabidopsis thaliana
Subsystem of Model Exported from COBRA Toolbox (emilpaulitz/PCM), a genome-scale metabolic model of Arabidopsis thaliana. It holds 12 reactions and 3 genes.

- Adenosine 5-triphosphate [chloroplast] + [FA0101] FA 16:0 [outerChloroplastEnvelopeMembrane] + CoA [chloroplast] + 17.6333 prot_Q9CAP8 [chloroplast] => Adenosine 5-monophosphate [chloroplast] + Diphosphate, Pyrophosphate [chloroplast] + [FA0705] CoA 16:0 [Palmitoyl-CoA] [outerChloroplastEnvelopeMembrane]. long chain fatty acyl-CoA synthetase (EC 6.2.1.3), encoded by LACS9. KEGG R01280.
- Adenosine 5-triphosphate [chloroplast] + [FA0101] FA 16:0 [outerChloroplastEnvelopeMembrane] + CoA [chloroplast] + 18.135 prot_Q9SJD4 [chloroplast] => Adenosine 5-monophosphate [chloroplast] + Diphosphate, Pyrophosphate [chloroplast] + [FA0705] CoA 16:0 [Palmitoyl-CoA] [outerChloroplastEnvelopeMembrane]. long chain fatty acyl-CoA synthetase (EC 6.2.1.3), encoded by LACS8. KEGG R01280.
- Adenosine 5-triphosphate [chloroplast] + [FA0101] FA 16:0 [outerChloroplastEnvelopeMembrane] + CoA [chloroplast] + 18.7843 prot_Q9LK39 [chloroplast] => Adenosine 5-monophosphate [chloroplast] + Diphosphate, Pyrophosphate [chloroplast] + [FA0705] CoA 16:0 [Palmitoyl-CoA] [outerChloroplastEnvelopeMembrane]. long chain fatty acyl-CoA synthetase (EC 6.2.1.3), encoded by AAE16. KEGG R01280.
- Adenosine 5-triphosphate [chloroplast] + [FA0101] FA 16:1(7Z) [chloroplastMembrane] + CoA [chloroplast] + 17.6333 prot_Q9CAP8 [chloroplast] => Adenosine 5-monophosphate [chloroplast] + Diphosphate, Pyrophosphate [chloroplast] + [FA0705] CoA 16:1(7Z) [cis-hexadec-7-enoyl-CoA] [chloroplastMembrane]. long chain fatty acyl-CoA synthetase (EC 6.2.1.3), encoded by LACS9. KEGG R01280.
- Adenosine 5-triphosphate [chloroplast] + [FA0101] FA 16:1(7Z) [chloroplastMembrane] + CoA [chloroplast] + 18.135 prot_Q9SJD4 [chloroplast] => Adenosine 5-monophosphate [chloroplast] + Diphosphate, Pyrophosphate [chloroplast] + [FA0705] CoA 16:1(7Z) [cis-hexadec-7-enoyl-CoA] [chloroplastMembrane]. long chain fatty acyl-CoA synthetase (EC 6.2.1.3), encoded by LACS8. KEGG R01280.
- Adenosine 5-triphosphate [chloroplast] + [FA0101] FA 16:1(7Z) [chloroplastMembrane] + CoA [chloroplast] + 18.7843 prot_Q9LK39 [chloroplast] => Adenosine 5-monophosphate [chloroplast] + Diphosphate, Pyrophosphate [chloroplast] + [FA0705] CoA 16:1(7Z) [cis-hexadec-7-enoyl-CoA] [chloroplastMembrane]. long chain fatty acyl-CoA synthetase (EC 6.2.1.3), encoded by AAE16. KEGG R01280.
- Adenosine 5-triphosphate [chloroplast] + [FA0101] FA 16:2(7Z,10Z) [chloroplastMembrane] + CoA [chloroplast] + 17.6333 prot_Q9CAP8 [chloroplast] => Adenosine 5-monophosphate [chloroplast] + Diphosphate, Pyrophosphate [chloroplast] + [FA0705] CoA 16:2(7Z,10Z) [(7Z,10Z)-Hexadecadienoyl-CoA] [chloroplastMembrane]. long chain fatty acyl-CoA synthetase (EC 6.2.1.3), encoded by LACS9. KEGG R01280.
- Adenosine 5-triphosphate [chloroplast] + [FA0101] FA 16:2(7Z,10Z) [chloroplastMembrane] + CoA [chloroplast] + 18.135 prot_Q9SJD4 [chloroplast] => Adenosine 5-monophosphate [chloroplast] + Diphosphate, Pyrophosphate [chloroplast] + [FA0705] CoA 16:2(7Z,10Z) [(7Z,10Z)-Hexadecadienoyl-CoA] [chloroplastMembrane]. long chain fatty acyl-CoA synthetase (EC 6.2.1.3), encoded by LACS8. KEGG R01280.
- Adenosine 5-triphosphate [chloroplast] + [FA0101] FA 16:2(7Z,10Z) [chloroplastMembrane] + CoA [chloroplast] + 18.7843 prot_Q9LK39 [chloroplast] => Adenosine 5-monophosphate [chloroplast] + Diphosphate, Pyrophosphate [chloroplast] + [FA0705] CoA 16:2(7Z,10Z) [(7Z,10Z)-Hexadecadienoyl-CoA] [chloroplastMembrane]. long chain fatty acyl-CoA synthetase (EC 6.2.1.3), encoded by AAE16. KEGG R01280.
- Adenosine 5-triphosphate [chloroplast] + [FA0101] FA 16:3(7Z,10Z,13Z) [chloroplastMembrane] + CoA [chloroplast] + 17.6333 prot_Q9CAP8 [chloroplast] => Adenosine 5-monophosphate [chloroplast] + Diphosphate, Pyrophosphate [chloroplast] + [FA0705] CoA 16:3(7Z,10Z,13Z) [(7Z,10Z,13Z)-Hexadecatrienoyl-CoA] [chloroplastMembrane]. long chain fatty acyl-CoA synthetase (EC 6.2.1.3), encoded by LACS9. KEGG R01280.
- Adenosine 5-triphosphate [chloroplast] + [FA0101] FA 16:3(7Z,10Z,13Z) [chloroplastMembrane] + CoA [chloroplast] + 18.135 prot_Q9SJD4 [chloroplast] => Adenosine 5-monophosphate [chloroplast] + Diphosphate, Pyrophosphate [chloroplast] + [FA0705] CoA 16:3(7Z,10Z,13Z) [(7Z,10Z,13Z)-Hexadecatrienoyl-CoA] [chloroplastMembrane]. long chain fatty acyl-CoA synthetase (EC 6.2.1.3), encoded by LACS8. KEGG R01280.
- Adenosine 5-triphosphate [chloroplast] + [FA0101] FA 16:3(7Z,10Z,13Z) [chloroplastMembrane] + CoA [chloroplast] + 18.7843 prot_Q9LK39 [chloroplast] => Adenosine 5-monophosphate [chloroplast] + Diphosphate, Pyrophosphate [chloroplast] + [FA0705] CoA 16:3(7Z,10Z,13Z) [(7Z,10Z,13Z)-Hexadecatrienoyl-CoA] [chloroplastMembrane]. long chain fatty acyl-CoA synthetase (EC 6.2.1.3), encoded by AAE16. KEGG R01280.